blankName (saracardoso/Metabolic_Models): Vitamin B12 metabolism
Organism: Homo sapiens
3 reactions and 2 genes.

- 2 aquacob(III)alamin + NADH => 2 cob(II)alamin + H+ + 2 H2O + NAD+ in the cytosol. MAR08613, no gene assigned.
- cob(II)alamin + NADH <=> cob(I)alamin + H+ + NAD+ in the mitochondria. MAR08615 (EC 2.5.1.17), encoded by MMAB or MMAA.
- ATP + cob(I)alamin + H+ <=> cobamide-coenzyme + triphosphate in the mitochondria. MAR08616 (EC 2.5.1.17), encoded by MMAB or MMAA.

Genes: MMAB, MMAA